Cardiolipin Biosynthesis CL(18:2(9Z,12Z)/14:0/18:2(9Z,12Z)/14:0) (PW299927)

Organism: Mus musculus
Category: Metabolic
Propagated by homology from PW218389

Summary:
Cardiolipin (CL) is an important component of the inner mitochondrial membrane where it constitutes about 20% of the total lipid composition. It is essential for the optimal function of numerous enzymes that are involved in mitochondrial energy metabolism (Wikipedia). Cardiolipin biosynthesis occurs mainly in the mitochondria, but there also exists an alternative synthesis route for CDP-diacylglycerol that takes place in the endoplasmic reticulum. This second route may supplement this pathway. All membrane-localized enzymes are coloured dark green in the image. First, dihydroxyacetone phosphate (or glycerone phosphate) from glycolysis is used by the cytosolic enzyme glycerol-3-phosphate dehydrogenase [NAD(+)] to synthesize sn-glycerol 3-phosphate. Second, the mitochondrial outer membrane enzyme glycerol-3-phosphate acyltransferase esterifies an acyl-group to the sn-1 position of sn-glycerol 3-phosphate to form 1-acyl-sn-glycerol 3-phosphate (lysophosphatidic acid or LPA). Third, the enzyme 1-acyl-sn-glycerol-3-phosphate acyltransferase converts LPA into phosphatidic acid (PA or 1,2-diacyl-sn-glycerol 3-phosphate) by esterifying an acyl-group to the sn-2 position of the glycerol backbone. PA is then transferred to the inner mitochondrial membrane to continue cardiolipin synthesis. Fourth, magnesium-dependent phosphatidate cytidylyltransferase catalyzes the conversion of PA into CDP-diacylglycerol. Fifth, CDP-diacylglycerol--glycerol-3-phosphate 3-phosphatidyltransferase synthesizes phosphatidylglycerophosphate (PGP). Sixth, phosphatidylglycerophosphatase and protein-tyrosine phosphatase dephosphorylates PGP to form phosphatidylglycerol (PG). Last, cardiolipin synthase catalyzes the synthesis of cardiolipin by transferring a phosphatidyl group from a second CDP-diacylglycerol to PG. It requires a divalent metal cation cofactor.

Reactions among these elements:
1. Dihydroxyacetone phosphate + NADH => Glycerol 3-phosphate + NAD; enzyme: Glycerol-3-phosphate dehydrogenase [NAD(+)], cytoplasmic (Gpd1)
2. Linoleoyl-CoA + Glycerol 3-phosphate => Coenzyme A + LysoPA(18:2(9Z,12Z)/0:0); enzyme: Glycerol-3-phosphate acyltransferase (Gpam), glycerol-3-phosphate acyltransferase

Proteins:
Glycerol-3-phosphate dehydrogenase [NAD(+)], cytoplasmic (Gpd1, P13707); Glycerol-3-phosphate dehydrogenase [NAD(+)], cytoplasmic (Gpd1, Q5DTS5); 1-Acyl-sn-glycerol-3-phosphate acyltransferase epsilon (Agpat5, Q9D1E8); 1-acyl-sn-glycerol-3-phosphate acyltransferase epsilon (Agpat5, Q8CGN6); Phosphatidate cytidylyltransferase 2 (Cds2, Q99L43); Phosphatidate cytidylyltransferase 2 (Cds2, Q6NSU1); CDP-diacylglycerol--glycerol-3-phosphate 3-phosphatidyltransferase, mitochondrial (Pgs1, Q8BHF7); CDP-diacylglycerol--glycerol-3-phosphate 3-phosphatidyltransferase, mitochondrial (Pgs1, Q8R4R7); Phosphatidylglycerophosphatase and protein-tyrosine phosphatase 1 (Ptpmt1, Q66GT5); Phosphatidylglycerophosphatase and protein-tyrosine phosphatase 1 (Ptpmt1, Q9D622); Glycerol-3-phosphate acyltransferase; Cardiolipin synthase

Genes in the diagram:
Gpam, Crls1

Metabolites:
Coenzyme A; Cytidine monophosphate; Cytidine triphosphate; Dihydroxyacetone phosphate; Glycerol 3-phosphate; Hydrogen Ion; Linoleoyl-CoA; LysoPA(18:2(9Z,12Z)/0:0); NAD; NADH; PA(18:2(9Z,12Z)/14:0); PG(16:0/16:0); Phosphate; Pyrophosphate; Tetradecanoyl-CoA ; Water